One subsystem of Gut microbiome atlas model msp_0012, a genome-scale metabolic model of Parabacteroides distasonis (metagenomic species pangenome msp_0012): 15 reactions.
The model file names no subsystems; reactions are grouped by the subsystem or pathway that their identifiers have in BiGG, VMH, KEGG or MetaCyc, so a group may be only a fragment of its pathway.

1. Testosterone:NAD+ oxidoreductase, EC 1.1.1.51, 1.1.1.63, 1.1.1.239
   NADH + H+ + Androstenedione → NAD + Testosterone  (cytosol)

2. 3beta-Hydroxyandrost-5-en-17-one 3-sulfate sulfohydrolase, EC 3.1.6.2
   H2O + Dehydroepiandrosterone sulfate → Sulfate + H+ + DHA  (cytosol)

3. Cholesterol-sulfate sulfohydrolase, EC 3.1.6.2
   Sulfate + Cholesterol ⇌ H2O + Cholesterol sulfate  (cytosol)

4. Pregnenolone-sulfate sulfohydrolase, EC 3.1.6.2
   Sulfate + Pregnenolone ⇌ H2O + Pregnenolone sulfate  (cytosol)

5. Estrone 3-sulfate sulfohydrolase, EC 3.1.6.1
   H2O + Estrone 3-sulfate → Sulfate + H+ + Estrone  (cytosol)

6. Estradiol-17beta:NAD+ 17-oxidoreductase, EC 1.1.1.51, 1.1.1.62
   NADH + H+ + Estrone → NAD + Estradiol  (cytosol)

7. Estradiol-17beta:NADP+ 17-oxidoreductase, EC 1.1.1.51, 1.1.1.62
   NADPH + H+ + Estrone → NADP + Estradiol  (cytosol)

8. Cortolone:NAD+ oxidoreductase, EC 1.1.1.53
   NADH + H+ + Urocortisone → NAD + Cortolone  (cytosol)

9. Cortol:NAD+ oxidoreductase, EC 1.1.1.53
   NADH + H+ + Urocortisol → NAD + Cortol  (cytosol)

10. 3alpha,20alpha,21-Trihydroxy-5beta-pregnane-11-one:NAD+, EC 1.1.1.53
   NADH + H+ + 5beta-Pregnane-3alpha,21-diol-11,20-dione → NAD + 3alpha,20alpha,21-Trihydroxy-5beta-pregnane-11-one  (cytosol)

11. Pregnanediol:NAD+ oxidoreductase, EC 1.1.1.53
   NADH + H+ + 3alpha-Hydroxy-5beta-pregnane-20-one → NAD + Diol  (cytosol)

12. Estriol:NAD+ 17-oxidoreductase, EC 1.1.1.62
   NADH + H+ + 16alpha-Hydroxyestrone → NAD + Estriol  (cytosol)

13. Estriol:NADP+ 17-oxidoreductase, EC 1.1.1.62
   NADP + Estriol ⇌ NADPH + H+ + 16alpha-Hydroxyestrone  (cytosol)

14. 11beta,17beta-dihydroxy-4-androsten-3-one:NAD+ 17-oxidoreductase, EC 1.1.1.62
   NADH + H+ + 4-Androsten-11beta-ol-3,17-dione → NAD + 11beta-Hydroxytestosterone  (cytosol)

15. 11beta,17beta-dihydroxy-4-androsten-3-one:NADP+ 17-oxidoreductase, EC 1.1.1.62
   NADP + 11beta-Hydroxytestosterone ⇌ NADPH + H+ + 4-Androsten-11beta-ol-3,17-dione  (cytosol)

Subsystem: Steroid hormone biosynthesis